Glycerophospholipid metabolism in Bacillus vallismortis
Subsystem of 72361.9 (emmamglass/ProbioticsAndWomensHealth), a genome-scale metabolic model of Bacillus vallismortis. It holds 21 reactions and 27 genes.
The model file names no subsystems; reactions are grouped by the subsystem or pathway that their identifiers have in BiGG, VMH, KEGG or MetaCyc, so a group may be only a fragment of its pathway.
Identifiers like dal:Dalk_2094 are KEGG genes, often of other species, which seem to stand in for this genome's matching genes.

reaction | equation | compartment | EC | gene rule | PMID
rxn02450_c: L-2-Lysophosphatidylethanolamine aldehydohydrolase | L-1-Lysophosphatidylethanolamine + H2O <-> Carboxylic acid + Glycerophosphoethanolamine + H+ | cytosol | 3.1.1.5 | dal:Dalk_2094 or rhg:EXZ61_03770 | -
rxn06375_c: 1-Acyl-sn-glycero-3-phosphoethanolamine aldehydohydrolase | L-2-Lysophosphatidylethanolamine + H2O <-> Carboxylic acid + H+ + Glycerophosphoethanolamine | cytosol | 3.1.1.5 | dal:Dalk_2094 or rhg:EXZ61_03770 | -
rxn15666_c: 2-Lysophosphatidylcholine Acylhydrolase | 2-Lysolecithin + H2O <-> Carboxylic acid + H+ + Glycerophosphocholine | cytosol | 3.1.1.5 | dal:Dalk_2094 or rhg:EXZ61_03770 | -
rxn15365_c: 2-Acyl-sn-glycero-3-phosphocholine acylhydrolase | 3-Lysolecithin + H2O <-> Glycerophosphocholine + Fatty acid + H+ | cytosol | 3.1.1.5 | dal:Dalk_2094 or rhg:EXZ61_03770 | -
rxn33398_c: Sn-Glycero-3-Phosphocholine Glycerophosphohydrolase | H2O + Glycerophosphocholine -> H+ + Glycerol-3-phosphate + Choline | cytosol | 3.1.4.2, 3.1.4.46 | bss:BSUW23_13910 or bst:GYO_0403 or bst:GYO_1253 or bss:BSUW23_11955 or bcl:ABC0351 | -
rxn37873_c: 1.1.1.8-RXN | NAD + Glycerol-3-phosphate <-> NADH + H+ + Glycerone-phosphate | cytosol | 1.1.1.8, 1.1.1.94 | bss:BSUW23_11200 | -
rxn31786_c: Glycerol-3-Phosphate Dehydrogenase (Nad(P)+)-(Nadp) | NADP + Glycerol-3-phosphate <-> NADPH + H+ + Glycerone-phosphate | cytosol | 1.1.1.94 | bss:BSUW23_11200 | -
rxn15545_c: Sn-Glycerol-1-Phosphate:Nad 2-Oxidoreductase | DL-Glyceryl 1-phosphate + NAD <-> NADH + H+ + Glycerone-phosphate | cytosol | 1.1.1.261 | bss:BSUW23_13975 | -
rxn15546_c: Sn-Glycerol-1-Phosphate:Nadp 2-Oxidoreductase | NADP + DL-Glyceryl 1-phosphate <-> NADPH + H+ + Glycerone-phosphate | cytosol | 1.1.1.261 | bss:BSUW23_13975 | -
rxn28327_c: RXN-6841 | FAD + Glycerol-3-phosphate <-> Glycerone-phosphate + FADH2 | cytosol | 1.1.5.3, 1.1.99.5 | bst:GYO_1218 | -
rxn06045_c: CDPdiacylglycerol:sn-glycerol-3-phosphate 3-phosphatidyltransferase | Glycerol-3-phosphate + CDP-diacylglycerol <-> Phosphatidylglycerophosphate + CMP + H+ | cytosol | 2.7.8.5 | bsu:BSU16920 | -
rxn06080_c: Phosphatidylglycerophosphate phosphohydrolase | H2O + Phosphatidylglycerophosphate <-> Phosphatidylglycerol + Phosphate | cytosol | 3.1.3.27 | bpu:BPUM_1917 or bpu:BPUM_2891 | -
rxn07267_c: cardiolipin synthase | 2 Phosphatidylglycerol <-> Cardiolipin + Glycerol | cytosol | 2.7.8.- | bss:BSUW23_18370 or bsut:BSUB_03893 or bsy:I653_18225 or lkf:DNL43_04015 | -
rxn11998_c: Geranylgeranyl Diphosphate:Sn-Glyceryl Phosphate Geranylgeranyltransferase | Glycerol-3-phosphate + Geranylgeranyl diphosphate -> sn-3-O-(Geranylgeranyl)glycerol 1-phosphate + PPi + H+ | cytosol | 2.5.1.41 | ast:Asulf_00438 | -
rxn00621_c: CTP:sn-glycerol-3-phosphate cytidylyltransferase | CTP + Glycerol-3-phosphate <-> CDPglycerol + PPi | cytosol | 2.7.7.39 | blh:BaLi_c38300 | -
rxn05963_c: Phosphatidylcholine phosphatidohydrolase | Lecithin + H2O <-> Choline + H+ + 1,2-diacyl-sn-glycerol 3-phosphate | cytosol | 3.1.4.4 | jaj:EKL02_12380 or apel:CA267_013130 or mcg:GL4_0147 | -
rxn06086_c: Phosphatidylethanolamine phosphatidohydrolase | Phosphatidylethanolamine + H2O <-> 1,2-diacyl-sn-glycerol 3-phosphate + H+ + Aminoethanol | cytosol | 3.1.4.4 | jaj:EKL02_12380 or apel:CA267_013130 or mcg:GL4_0147 | -
rxn00539_c: Ethanolamine Ammonia-Lyase (Acetaldehyde-Forming) | Aminoethanol -> NH3 + Acetaldehyde | cytosol | 4.3.1.7 | amt:Amet_0254 | -
rxn06043_c: CTP:phosphatidate cytidyltransferase | CTP + 1,2-diacyl-sn-glycerol 3-phosphate <-> PPi + CDP-diacylglycerol | cytosol | 2.7.7.41 | bss:BSUW23_08520 | -
rxn29959_c: Glycerophosphodiester phosphodiesterase (Glycerophosphoethanolamine) | H2O + Glycerophosphoethanolamine -> H+ + Glycerol-3-phosphate + Aminoethanol | cytosol | 3.1.4.2, 3.1.4.46 | bss:BSUW23_13910 or bst:GYO_0403 or bst:GYO_1253 or bss:BSUW23_11955 or bcl:ABC0351 | -
rxn06090_c: Phsophatidyl-L-serine carboxy-lyase | H+ + ps_BS <-> CO2 + Phosphatidylethanolamine | cytosol | 4.1.1.65 | bss:BSUW23_01165 or lbl:LBL_1850 or lis:LIL_11488 | -